Nitrogen metabolism in Salmonella enterica subsp enterica serovar Agona str 58 E 08
Subsystem of AGORA2 Salmonella enterica subsp enterica serovar Agona str 58 E 08, a genome-scale metabolic model of Salmonella enterica subsp enterica serovar Agona str 58 E 08, version 2.01. It holds 4 reactions and 4 genes.

1. NADH:hydroxylamine oxidoreductase
   H2O + NAD+ + Ammonium ⇌ 2 H+ + Hydroxylamine + NADH  (cytosol)
   Genes: SA58_RS13340 or WP_000458785.1

2. nitric oxide dioxygenase, EC 1.14.12.17
   NADH + 2 Nitric oxide + 2 O2 → H+ + NAD+ + 2 Nitrate  (cytosol)
   Genes: 1265677.3.2166_88.peg

3. nitric oxide dioxygenase, EC 1.14.12.17
   NADPH + 2 Nitric oxide + 2 O2 → H+ + NADP+ + 2 Nitrate  (cytosol)
   Genes: 1265677.3.2166_88.peg

4. Ureidoglycolate hydrolase, EC 3.5.3.19
   H2O + 2 H+ + (-)-Ureidoglycolate → CO2 + glyoxylate + 2 Ammonium  (cytosol)
   Genes: SA58_RS10920